Glycogen metabolism in Saccharomyces cerevisiae
Subsystem of S. cerevisiae genome-scale model (bheavner/yeast_models), a genome-scale metabolic model of Saccharomyces cerevisiae. It holds 4 reactions.

1. Glycogen [starch] synthase isoform 1, EC 2.4.1.11
   UDP-glucose → glycogen + UDP  (cytoplasm)

2. 1,4-alpha-glucan-branching enzyme, EC 2.4.1.18
   glycogen + phosphate → D-glucose 1-phosphate  (cytoplasm)

3. Glycogen phosphorylase, EC 2.4.1.1
   glycogen + phosphate → D-glucose 1-phosphate  (cytoplasm)

4. Glycogen [starch] synthase isoform 2, EC 2.4.1.11
   UDP-glucose → glycogen + UDP  (cytoplasm)